Propanoate metabolism in Bacillus cereus VD142
Subsystem of AGORA2 Bacillus cereus VD142, a genome-scale metabolic model of Bacillus cereus VD142, version 2.01. It holds 15 reactions and 40 genes.

reaction | equation | compartment | EC | gene rule | PMID
2-Hydroxybutyrate:NAD+ Oxidoreductase | 2-Hydroxybutyrate + Nicotinamide adenine dinucleotide ⇌ 2-Oxobutanoate + proton + Nicotinamide adenine dinucleotide - reduced | cytosol | 1.1.1.27 | IC3_RS16635 or IC3_RS22030 or IC3_RS22655 or WP_002089396.1 or WP_002012312.1 or IC3_RS05395 or WP_002090322.1 or WP_002089250.1 | -
2-Oxobutanoate formate lyase | 2-Oxobutanoate + Coenzyme A → Formate + Propanoyl-CoA | cytosol | 2.3.1.54 | IC3_RS26810 | -
2-Methylcitrate Synthase | Water + Oxaloacetate + Propanoyl-CoA → 2-methylcitrate(3-) + Coenzyme A + proton | cytosol | 2.3.3.5 | IC3_RS07125 or IC3_RS01740 | -
2-methylcitrate dehydratase | 2-methylcitrate(3-) → (Z)-but-2-ene-1,2,3-tricarboxylate + Water | cytosol | 4.2.1.79 | WP_002085755.1 or IC3_RS07130 | -
2-Methylisocitrate Dehydratase | (Z)-but-2-ene-1,2,3-tricarboxylate + Water ⇌ (2S,3R)-3-hydroxybutane-1,2,3-tricarboxylate | cytosol | 4.2.1.99 | IC3_RS10060 | -
methylisocitrate lyase | (2S,3R)-3-hydroxybutane-1,2,3-tricarboxylate ⇌ Pyruvate + Succinate | cytosol | 4.1.3.30 | IC3_RS07135 or WP_002085754.1 | -
Malonyl CoA pyruvate carboxytransferase | Malonyl-CoA + Pyruvate ⇌ Acetyl-CoA + Oxaloacetate | cytosol | - | WP_002088244.1 or IC3_RS11880 | -
S 2 Methyl 3 oxopropanoyl CoA pyruvate carboxyltransferase | (S)-methylmalonyl-CoA(5-) + Pyruvate ⇌ Oxaloacetate + Propanoyl-CoA | cytosol | - | IC3_RS11880 or WP_002088244.1 | -
Phosphate acetyltransferase | hydrogenphosphate + Propanoyl-CoA → Coenzyme A + Propanoyl phosphate | cytosol | 2.3.1.8 | WP_002016367.1 or IC3_RS20270 | -
Propionate kinase | ADP + Propanoyl phosphate ⇌ ATP + Propionate | cytosol | 2.7.2.1 | WP_002015546.1 or IC3_RS15475 | -
Acetate Coenzyme A Ligase (ADP-Forming) | ATP + Coenzyme A + Propionate → ADP + hydrogenphosphate + Propanoyl-CoA | cytosol | 6.2.1.13 | IC3_RS15600 and unknown gene | -
Acetoacetyl Coenzyme A:Acetate Coa-Transferase | Acetoacetate + ATP + Coenzyme A → Acetoacetyl-CoA + AMP + Diphosphate | cytosol | 6.2.1.16 | (IC3_RS14945 or IC3_RS01575 or IC3_RS10120 or IC3_RS09010 or WP_002087345.1 or WP_002087800.1 or WP_002088870.1 or WP_002030354.1 or IC3_RS00730) and IC3_RS08235 | -
ATP:branched-chain-fatty-acid 1-phosphotransferase | ATP + proton + Isobutyrate, 2-Methylpropanoate ⇌ 2-Methylpropanoyl phosphate + ADP | cytosol | - | WP_002088068.1 or WP_002086353.1 | -
2-Hydroxybutane-1,2,4-tricarboxylate hydro-lyase | Homocitrate ⇌ Water + cis-Homoaconitate (iAF692) | cytosol | - | WP_002064934.1 | -
3-Oxopropanoate:NADP+ oxidoreductase (decarboxylating, CoA-acetylating) | Coenzyme A + 3-oxopropanoate + Nicotinamide adenine dinucleotide phosphate ⇌ proton + Malonyl-CoA + Nicotinamide adenine dinucleotide phosphate - reduced | cytosol | - | IC3_RS07535 or WP_002014577.1 or WP_002085641.1 or IC3_RS11165 | -